One subsystem of Model Exported from COBRA Toolbox (emilpaulitz/PCM), a genome-scale metabolic model of an organism or community that the file does not name: 1530 reactions and 107 genes (part 9 of 60).

351. photosystem II, EC 1.10.3.9
   2 H2O, water [chloroplast] + 4 H+, proton [chloroplast] + 4 Photon [chloroplast] + 2 Plastoquinone-9 [chloroplast] + 0.00851752 prot_G00277 [chloroplast] + 0.00847227 prot_G00279 [chloroplast] + 0.0043989 prot_G00287 [chloroplast] + 0.00585607 prot_G00307 [chloroplast] + 0.00411388 prot_G00566 [chloroplast] + 0.00354605 prot_G00567 [chloroplast] + 0.0105903 prot_G00714 [chloroplast] + 0.00334461 prot_G00915 [chloroplast] + 0.00721216 prot_G01119 [chloroplast] + 0.0170967 prot_G01589 [chloroplast] + 0.00340117 prot_G01626 [chloroplast] + 0.011025 prot_G01648 [chloroplast] + 0.00884852 prot_G01678 [chloroplast] + 0.0266649 prot_G01705 [chloroplast] + 0.00342562 prot_P56779 [chloroplast] + 0.00150243 prot_P56781 [chloroplast] + 0.0025454 prot_P56782 [chloroplast] + 0.00239724 prot_P56790 [chloroplast] + 0.00163125 prot_P60129 [chloroplast] + 0.00139477 prot_P61839 [chloroplast] + 0.00161446 prot_P62095 [chloroplast] + 0.00152104 prot_P62100 [chloroplast] + 0.00138054 prot_P62109 [chloroplast] + 0.00172321 prot_P62113 [chloroplast] -> O2, oxygen [chloroplast] + 4 H+, proton [thylakoidLumen] + 2 Plastoquinol-9 [chloroplast]
   Genes: ATTaz_0_CG10190 and ATTaz_0_CG10250 and ATTaz_0_CG10360 and ATTaz_0_CG10700 and ATTaz_0_CG10710 and ATTaz_0_1G15460 and ATTaz_0_1G42060 and ATTaz_0_1G59500 and ATTaz_0_1G70150 and ATTaz_0_2G13910 and ATTaz_0_2G29660 and ATTaz_0_3G30370 and ATTaz_0_3G46400 and ATTaz_0_4G28460 and AtCg00070 and AtCg00080 and AtCg00220 and AtCg00300 and AtCg00550 and AtCg00560 and AtCg00570 and AtCg00580 and AtCg00690 and AtCg00700

352. photosystem II, EC 1.10.3.9
   2 H2O, water [chloroplast] + 4 H+, proton [chloroplast] + 4 Photon [chloroplast] + 2 Plastoquinone-9 [chloroplast] + 0.00847227 prot_G00279 [chloroplast] + 0.0043989 prot_G00287 [chloroplast] + 0.00585607 prot_G00307 [chloroplast] + 0.00411388 prot_G00566 [chloroplast] + 0.00354605 prot_G00567 [chloroplast] + 0.00863284 prot_G00585 [chloroplast] + 0.00334461 prot_G00915 [chloroplast] + 0.00721216 prot_G01119 [chloroplast] + 0.0106272 prot_G01304 [chloroplast] + 0.00340117 prot_G01624 [chloroplast] + 0.0118793 prot_G01703 [chloroplast] + 0.0266649 prot_G01705 [chloroplast] + 0.0170967 prot_G01706 [chloroplast] + 0.0114665 prot_G01724 [chloroplast] + 0.00342562 prot_P56779 [chloroplast] + 0.00150243 prot_P56781 [chloroplast] + 0.0025454 prot_P56782 [chloroplast] + 0.00239724 prot_P56790 [chloroplast] + 0.00163125 prot_P60129 [chloroplast] + 0.00139477 prot_P61839 [chloroplast] + 0.00161446 prot_P62095 [chloroplast] + 0.00152104 prot_P62100 [chloroplast] + 0.00138054 prot_P62109 [chloroplast] + 0.00172321 prot_P62113 [chloroplast] -> O2, oxygen [chloroplast] + 4 H+, proton [thylakoidLumen] + 2 Plastoquinol-9 [chloroplast]
   Genes: ATTaz_0_CG10110 and ATTaz_0_CG10310 and ATTaz_0_CG10360 and ATTaz_0_CG10570 and ATTaz_0_CG10990 and ATTaz_0_1G42060 and ATTaz_0_1G59500 and ATTaz_0_1G70150 and ATTaz_0_2G13910 and ATTaz_0_2G29660 and ATTaz_0_2G29860 and ATTaz_0_3G30370 and ATTaz_0_4G28460 and ATTaz_0_5G64940 and AtCg00070 and AtCg00080 and AtCg00220 and AtCg00300 and AtCg00550 and AtCg00560 and AtCg00570 and AtCg00580 and AtCg00690 and AtCg00700

353. photosystem II, EC 1.10.3.9
   2 H2O, water [chloroplast] + 4 H+, proton [chloroplast] + 4 Photon [chloroplast] + 2 Plastoquinone-9 [chloroplast] + 0.00851752 prot_G00277 [chloroplast] + 0.00847227 prot_G00279 [chloroplast] + 0.0043989 prot_G00287 [chloroplast] + 0.00585607 prot_G00307 [chloroplast] + 0.00411388 prot_G00566 [chloroplast] + 0.00354605 prot_G00567 [chloroplast] + 0.0105903 prot_G00714 [chloroplast] + 0.00334461 prot_G00915 [chloroplast] + 0.00721216 prot_G01119 [chloroplast] + 0.0170967 prot_G01604 [chloroplast] + 0.00340117 prot_G01624 [chloroplast] + 0.0118793 prot_G01703 [chloroplast] + 0.0266649 prot_G01705 [chloroplast] + 0.0114665 prot_G01724 [chloroplast] + 0.00342562 prot_P56779 [chloroplast] + 0.00150243 prot_P56781 [chloroplast] + 0.0025454 prot_P56782 [chloroplast] + 0.00239724 prot_P56790 [chloroplast] + 0.00163125 prot_P60129 [chloroplast] + 0.00139477 prot_P61839 [chloroplast] + 0.00161446 prot_P62095 [chloroplast] + 0.00152104 prot_P62100 [chloroplast] + 0.00138054 prot_P62109 [chloroplast] + 0.00172321 prot_P62113 [chloroplast] -> O2, oxygen [chloroplast] + 4 H+, proton [thylakoidLumen] + 2 Plastoquinol-9 [chloroplast]
   Genes: ATTaz_0_CG10110 and ATTaz_0_CG10310 and ATTaz_0_CG10360 and ATTaz_0_CG10570 and ATTaz_0_CG10850 and ATTaz_0_1G15460 and ATTaz_0_1G42060 and ATTaz_0_1G59500 and ATTaz_0_1G70150 and ATTaz_0_2G13910 and ATTaz_0_2G29660 and ATTaz_0_3G30370 and ATTaz_0_3G46400 and ATTaz_0_4G28460 and AtCg00070 and AtCg00080 and AtCg00220 and AtCg00300 and AtCg00550 and AtCg00560 and AtCg00570 and AtCg00580 and AtCg00690 and AtCg00700

354. photosystem II, EC 1.10.3.9
   2 H2O, water [chloroplast] + 4 H+, proton [chloroplast] + 4 Photon [chloroplast] + 2 Plastoquinone-9 [chloroplast] + 0.00851752 prot_G00277 [chloroplast] + 0.00847227 prot_G00279 [chloroplast] + 0.0043989 prot_G00287 [chloroplast] + 0.00585607 prot_G00307 [chloroplast] + 0.00411388 prot_G00566 [chloroplast] + 0.00354605 prot_G00567 [chloroplast] + 0.0105903 prot_G00714 [chloroplast] + 0.00334461 prot_G00915 [chloroplast] + 0.00721216 prot_G01119 [chloroplast] + 0.0170967 prot_G01597 [chloroplast] + 0.00340117 prot_G01676 [chloroplast] + 0.0118793 prot_G01703 [chloroplast] + 0.0266649 prot_G01705 [chloroplast] + 0.0114665 prot_G01724 [chloroplast] + 0.00342562 prot_P56779 [chloroplast] + 0.00150243 prot_P56781 [chloroplast] + 0.0025454 prot_P56782 [chloroplast] + 0.00239724 prot_P56790 [chloroplast] + 0.00163125 prot_P60129 [chloroplast] + 0.00139477 prot_P61839 [chloroplast] + 0.00161446 prot_P62095 [chloroplast] + 0.00152104 prot_P62100 [chloroplast] + 0.00138054 prot_P62109 [chloroplast] + 0.00172321 prot_P62113 [chloroplast] -> O2, oxygen [chloroplast] + 4 H+, proton [thylakoidLumen] + 2 Plastoquinol-9 [chloroplast]
   Genes: ATTaz_0_CG10110 and ATTaz_0_CG10310 and ATTaz_0_CG10360 and ATTaz_0_CG10560 and ATTaz_0_CG10860 and ATTaz_0_1G15460 and ATTaz_0_1G42060 and ATTaz_0_1G59500 and ATTaz_0_1G70150 and ATTaz_0_2G13910 and ATTaz_0_2G29660 and ATTaz_0_3G30370 and ATTaz_0_3G46400 and ATTaz_0_4G28460 and AtCg00070 and AtCg00080 and AtCg00220 and AtCg00300 and AtCg00550 and AtCg00560 and AtCg00570 and AtCg00580 and AtCg00690 and AtCg00700

355. photosystem II, EC 1.10.3.9
   2 H2O, water [chloroplast] + 4 H+, proton [chloroplast] + 4 Photon [chloroplast] + 2 Plastoquinone-9 [chloroplast] + 0.00851752 prot_G00277 [chloroplast] + 0.00847227 prot_G00279 [chloroplast] + 0.0043989 prot_G00287 [chloroplast] + 0.00585607 prot_G00307 [chloroplast] + 0.00411388 prot_G00566 [chloroplast] + 0.00354605 prot_G00567 [chloroplast] + 0.0105903 prot_G00714 [chloroplast] + 0.00334461 prot_G00915 [chloroplast] + 0.00721216 prot_G01119 [chloroplast] + 0.0170967 prot_G01589 [chloroplast] + 0.00340117 prot_G01626 [chloroplast] + 0.0118793 prot_G01703 [chloroplast] + 0.0266649 prot_G01705 [chloroplast] + 0.0114665 prot_G01724 [chloroplast] + 0.00342562 prot_P56779 [chloroplast] + 0.00150243 prot_P56781 [chloroplast] + 0.0025454 prot_P56782 [chloroplast] + 0.00239724 prot_P56790 [chloroplast] + 0.00163125 prot_P60129 [chloroplast] + 0.00139477 prot_P61839 [chloroplast] + 0.00161446 prot_P62095 [chloroplast] + 0.00152104 prot_P62100 [chloroplast] + 0.00138054 prot_P62109 [chloroplast] + 0.00172321 prot_P62113 [chloroplast] -> O2, oxygen [chloroplast] + 4 H+, proton [thylakoidLumen] + 2 Plastoquinol-9 [chloroplast]
   Genes: ATTaz_0_CG10110 and ATTaz_0_CG10310 and ATTaz_0_CG10360 and ATTaz_0_CG10700 and ATTaz_0_CG10710 and ATTaz_0_1G15460 and ATTaz_0_1G42060 and ATTaz_0_1G59500 and ATTaz_0_1G70150 and ATTaz_0_2G13910 and ATTaz_0_2G29660 and ATTaz_0_3G30370 and ATTaz_0_3G46400 and ATTaz_0_4G28460 and AtCg00070 and AtCg00080 and AtCg00220 and AtCg00300 and AtCg00550 and AtCg00560 and AtCg00570 and AtCg00580 and AtCg00690 and AtCg00700

356. photosystem II, EC 1.10.3.9
   2 H2O, water [chloroplast] + 4 H+, proton [chloroplast] + 4 Photon [chloroplast] + 2 Plastoquinone-9 [chloroplast] + 0.00851752 prot_G00277 [chloroplast] + 0.00847227 prot_G00279 [chloroplast] + 0.0043989 prot_G00287 [chloroplast] + 0.00585607 prot_G00307 [chloroplast] + 0.00411388 prot_G00566 [chloroplast] + 0.00354605 prot_G00567 [chloroplast] + 0.0105903 prot_G00714 [chloroplast] + 0.00334461 prot_G00915 [chloroplast] + 0.00721216 prot_G01119 [chloroplast] + 0.0170967 prot_G01604 [chloroplast] + 0.00340117 prot_G01624 [chloroplast] + 0.00884852 prot_G01678 [chloroplast] + 0.0118793 prot_G01703 [chloroplast] + 0.0266649 prot_G01705 [chloroplast] + 0.00342562 prot_P56779 [chloroplast] + 0.00150243 prot_P56781 [chloroplast] + 0.0025454 prot_P56782 [chloroplast] + 0.00239724 prot_P56790 [chloroplast] + 0.00163125 prot_P60129 [chloroplast] + 0.00139477 prot_P61839 [chloroplast] + 0.00161446 prot_P62095 [chloroplast] + 0.00152104 prot_P62100 [chloroplast] + 0.00138054 prot_P62109 [chloroplast] + 0.00172321 prot_P62113 [chloroplast] -> O2, oxygen [chloroplast] + 4 H+, proton [thylakoidLumen] + 2 Plastoquinol-9 [chloroplast]
   Genes: ATTaz_0_CG10110 and ATTaz_0_CG10250 and ATTaz_0_CG10360 and ATTaz_0_CG10570 and ATTaz_0_CG10850 and ATTaz_0_1G15460 and ATTaz_0_1G42060 and ATTaz_0_1G59500 and ATTaz_0_1G70150 and ATTaz_0_2G13910 and ATTaz_0_2G29660 and ATTaz_0_3G30370 and ATTaz_0_3G46400 and ATTaz_0_4G28460 and AtCg00070 and AtCg00080 and AtCg00220 and AtCg00300 and AtCg00550 and AtCg00560 and AtCg00570 and AtCg00580 and AtCg00690 and AtCg00700

357. photosystem II, EC 1.10.3.9
   2 H2O, water [chloroplast] + 4 H+, proton [chloroplast] + 4 Photon [chloroplast] + 2 Plastoquinone-9 [chloroplast] + 0.00851752 prot_G00277 [chloroplast] + 0.00847227 prot_G00279 [chloroplast] + 0.0043989 prot_G00287 [chloroplast] + 0.00585607 prot_G00307 [chloroplast] + 0.00411388 prot_G00566 [chloroplast] + 0.00354605 prot_G00567 [chloroplast] + 0.0105903 prot_G00714 [chloroplast] + 0.00334461 prot_G00915 [chloroplast] + 0.00721216 prot_G01119 [chloroplast] + 0.0170967 prot_G01597 [chloroplast] + 0.00340117 prot_G01676 [chloroplast] + 0.00884852 prot_G01678 [chloroplast] + 0.0118793 prot_G01703 [chloroplast] + 0.0266649 prot_G01705 [chloroplast] + 0.00342562 prot_P56779 [chloroplast] + 0.00150243 prot_P56781 [chloroplast] + 0.0025454 prot_P56782 [chloroplast] + 0.00239724 prot_P56790 [chloroplast] + 0.00163125 prot_P60129 [chloroplast] + 0.00139477 prot_P61839 [chloroplast] + 0.00161446 prot_P62095 [chloroplast] + 0.00152104 prot_P62100 [chloroplast] + 0.00138054 prot_P62109 [chloroplast] + 0.00172321 prot_P62113 [chloroplast] -> O2, oxygen [chloroplast] + 4 H+, proton [thylakoidLumen] + 2 Plastoquinol-9 [chloroplast]
   Genes: ATTaz_0_CG10110 and ATTaz_0_CG10250 and ATTaz_0_CG10360 and ATTaz_0_CG10560 and ATTaz_0_CG10860 and ATTaz_0_1G15460 and ATTaz_0_1G42060 and ATTaz_0_1G59500 and ATTaz_0_1G70150 and ATTaz_0_2G13910 and ATTaz_0_2G29660 and ATTaz_0_3G30370 and ATTaz_0_3G46400 and ATTaz_0_4G28460 and AtCg00070 and AtCg00080 and AtCg00220 and AtCg00300 and AtCg00550 and AtCg00560 and AtCg00570 and AtCg00580 and AtCg00690 and AtCg00700

358. photosystem II, EC 1.10.3.9
   2 H2O, water [chloroplast] + 4 H+, proton [chloroplast] + 4 Photon [chloroplast] + 2 Plastoquinone-9 [chloroplast] + 0.00851752 prot_G00277 [chloroplast] + 0.00847227 prot_G00279 [chloroplast] + 0.0043989 prot_G00287 [chloroplast] + 0.00585607 prot_G00307 [chloroplast] + 0.00411388 prot_G00566 [chloroplast] + 0.00354605 prot_G00567 [chloroplast] + 0.0105903 prot_G00714 [chloroplast] + 0.00334461 prot_G00915 [chloroplast] + 0.00721216 prot_G01119 [chloroplast] + 0.0170967 prot_G01604 [chloroplast] + 0.00340117 prot_G01624 [chloroplast] + 0.0118793 prot_G01641 [chloroplast] + 0.0266649 prot_G01705 [chloroplast] + 0.0114665 prot_G01724 [chloroplast] + 0.00342562 prot_P56779 [chloroplast] + 0.00150243 prot_P56781 [chloroplast] + 0.0025454 prot_P56782 [chloroplast] + 0.00239724 prot_P56790 [chloroplast] + 0.00163125 prot_P60129 [chloroplast] + 0.00139477 prot_P61839 [chloroplast] + 0.00161446 prot_P62095 [chloroplast] + 0.00152104 prot_P62100 [chloroplast] + 0.00138054 prot_P62109 [chloroplast] + 0.00172321 prot_P62113 [chloroplast] -> O2, oxygen [chloroplast] + 4 H+, proton [thylakoidLumen] + 2 Plastoquinol-9 [chloroplast]
   Genes: ATTaz_0_CG10050 and ATTaz_0_CG10310 and ATTaz_0_CG10360 and ATTaz_0_CG10570 and ATTaz_0_CG10850 and ATTaz_0_1G15460 and ATTaz_0_1G42060 and ATTaz_0_1G59500 and ATTaz_0_1G70150 and ATTaz_0_2G13910 and ATTaz_0_2G29660 and ATTaz_0_3G30370 and ATTaz_0_3G46400 and ATTaz_0_4G28460 and AtCg00070 and AtCg00080 and AtCg00220 and AtCg00300 and AtCg00550 and AtCg00560 and AtCg00570 and AtCg00580 and AtCg00690 and AtCg00700

359. photosystem II, EC 1.10.3.9
   2 H2O, water [chloroplast] + 4 H+, proton [chloroplast] + 4 Photon [chloroplast] + 2 Plastoquinone-9 [chloroplast] + 0.00851752 prot_G00277 [chloroplast] + 0.00847227 prot_G00279 [chloroplast] + 0.0043989 prot_G00287 [chloroplast] + 0.00585607 prot_G00307 [chloroplast] + 0.00411388 prot_G00566 [chloroplast] + 0.00354605 prot_G00567 [chloroplast] + 0.0105903 prot_G00714 [chloroplast] + 0.00334461 prot_G00915 [chloroplast] + 0.00721216 prot_G01119 [chloroplast] + 0.0170967 prot_G01597 [chloroplast] + 0.0118793 prot_G01641 [chloroplast] + 0.00340117 prot_G01676 [chloroplast] + 0.0266649 prot_G01705 [chloroplast] + 0.0114665 prot_G01724 [chloroplast] + 0.00342562 prot_P56779 [chloroplast] + 0.00150243 prot_P56781 [chloroplast] + 0.0025454 prot_P56782 [chloroplast] + 0.00239724 prot_P56790 [chloroplast] + 0.00163125 prot_P60129 [chloroplast] + 0.00139477 prot_P61839 [chloroplast] + 0.00161446 prot_P62095 [chloroplast] + 0.00152104 prot_P62100 [chloroplast] + 0.00138054 prot_P62109 [chloroplast] + 0.00172321 prot_P62113 [chloroplast] -> O2, oxygen [chloroplast] + 4 H+, proton [thylakoidLumen] + 2 Plastoquinol-9 [chloroplast]
   Genes: ATTaz_0_CG10050 and ATTaz_0_CG10310 and ATTaz_0_CG10360 and ATTaz_0_CG10560 and ATTaz_0_CG10860 and ATTaz_0_1G15460 and ATTaz_0_1G42060 and ATTaz_0_1G59500 and ATTaz_0_1G70150 and ATTaz_0_2G13910 and ATTaz_0_2G29660 and ATTaz_0_3G30370 and ATTaz_0_3G46400 and ATTaz_0_4G28460 and AtCg00070 and AtCg00080 and AtCg00220 and AtCg00300 and AtCg00550 and AtCg00560 and AtCg00570 and AtCg00580 and AtCg00690 and AtCg00700

360. photosystem II, EC 1.10.3.9
   2 H2O, water [chloroplast] + 4 H+, proton [chloroplast] + 4 Photon [chloroplast] + 2 Plastoquinone-9 [chloroplast] + 0.00851752 prot_G00277 [chloroplast] + 0.00847227 prot_G00279 [chloroplast] + 0.0043989 prot_G00287 [chloroplast] + 0.00585607 prot_G00307 [chloroplast] + 0.00411388 prot_G00566 [chloroplast] + 0.00354605 prot_G00567 [chloroplast] + 0.0105903 prot_G00714 [chloroplast] + 0.00334461 prot_G00915 [chloroplast] + 0.00721216 prot_G01119 [chloroplast] + 0.0170967 prot_G01589 [chloroplast] + 0.00340117 prot_G01624 [chloroplast] + 0.011025 prot_G01648 [chloroplast] + 0.0266649 prot_G01705 [chloroplast] + 0.0114665 prot_G01724 [chloroplast] + 0.00342562 prot_P56779 [chloroplast] + 0.00150243 prot_P56781 [chloroplast] + 0.0025454 prot_P56782 [chloroplast] + 0.00239724 prot_P56790 [chloroplast] + 0.00163125 prot_P60129 [chloroplast] + 0.00139477 prot_P61839 [chloroplast] + 0.00161446 prot_P62095 [chloroplast] + 0.00152104 prot_P62100 [chloroplast] + 0.00138054 prot_P62109 [chloroplast] + 0.00172321 prot_P62113 [chloroplast] -> O2, oxygen [chloroplast] + 4 H+, proton [thylakoidLumen] + 2 Plastoquinol-9 [chloroplast]
   Genes: ATTaz_0_CG10190 and ATTaz_0_CG10310 and ATTaz_0_CG10360 and ATTaz_0_CG10570 and ATTaz_0_CG10700 and ATTaz_0_1G15460 and ATTaz_0_1G42060 and ATTaz_0_1G59500 and ATTaz_0_1G70150 and ATTaz_0_2G13910 and ATTaz_0_2G29660 and ATTaz_0_3G30370 and ATTaz_0_3G46400 and ATTaz_0_4G28460 and AtCg00070 and AtCg00080 and AtCg00220 and AtCg00300 and AtCg00550 and AtCg00560 and AtCg00570 and AtCg00580 and AtCg00690 and AtCg00700

361. photosystem II, EC 1.10.3.9
   2 H2O, water [chloroplast] + 4 H+, proton [chloroplast] + 4 Photon [chloroplast] + 2 Plastoquinone-9 [chloroplast] + 0.00851752 prot_G00277 [chloroplast] + 0.00847227 prot_G00279 [chloroplast] + 0.0043989 prot_G00287 [chloroplast] + 0.00585607 prot_G00307 [chloroplast] + 0.00411388 prot_G00566 [chloroplast] + 0.00354605 prot_G00567 [chloroplast] + 0.0105903 prot_G00714 [chloroplast] + 0.00334461 prot_G00915 [chloroplast] + 0.00721216 prot_G01119 [chloroplast] + 0.0170967 prot_G01597 [chloroplast] + 0.00340117 prot_G01626 [chloroplast] + 0.011025 prot_G01648 [chloroplast] + 0.0266649 prot_G01705 [chloroplast] + 0.0114665 prot_G01724 [chloroplast] + 0.00342562 prot_P56779 [chloroplast] + 0.00150243 prot_P56781 [chloroplast] + 0.0025454 prot_P56782 [chloroplast] + 0.00239724 prot_P56790 [chloroplast] + 0.00163125 prot_P60129 [chloroplast] + 0.00139477 prot_P61839 [chloroplast] + 0.00161446 prot_P62095 [chloroplast] + 0.00152104 prot_P62100 [chloroplast] + 0.00138054 prot_P62109 [chloroplast] + 0.00172321 prot_P62113 [chloroplast] -> O2, oxygen [chloroplast] + 4 H+, proton [thylakoidLumen] + 2 Plastoquinol-9 [chloroplast]
   Genes: ATTaz_0_CG10190 and ATTaz_0_CG10310 and ATTaz_0_CG10360 and ATTaz_0_CG10560 and ATTaz_0_CG10710 and ATTaz_0_1G15460 and ATTaz_0_1G42060 and ATTaz_0_1G59500 and ATTaz_0_1G70150 and ATTaz_0_2G13910 and ATTaz_0_2G29660 and ATTaz_0_3G30370 and ATTaz_0_3G46400 and ATTaz_0_4G28460 and AtCg00070 and AtCg00080 and AtCg00220 and AtCg00300 and AtCg00550 and AtCg00560 and AtCg00570 and AtCg00580 and AtCg00690 and AtCg00700

362. photosystem II, EC 1.10.3.9
   2 H2O, water [chloroplast] + 4 H+, proton [chloroplast] + 4 Photon [chloroplast] + 2 Plastoquinone-9 [chloroplast] + 0.00851752 prot_G00277 [chloroplast] + 0.00847227 prot_G00279 [chloroplast] + 0.0043989 prot_G00287 [chloroplast] + 0.00585607 prot_G00307 [chloroplast] + 0.00411388 prot_G00566 [chloroplast] + 0.00354605 prot_G00567 [chloroplast] + 0.0105903 prot_G00714 [chloroplast] + 0.00334461 prot_G00915 [chloroplast] + 0.00721216 prot_G01119 [chloroplast] + 0.0170967 prot_G01589 [chloroplast] + 0.00340117 prot_G01626 [chloroplast] + 0.00884852 prot_G01678 [chloroplast] + 0.0118793 prot_G01703 [chloroplast] + 0.0266649 prot_G01705 [chloroplast] + 0.00342562 prot_P56779 [chloroplast] + 0.00150243 prot_P56781 [chloroplast] + 0.0025454 prot_P56782 [chloroplast] + 0.00239724 prot_P56790 [chloroplast] + 0.00163125 prot_P60129 [chloroplast] + 0.00139477 prot_P61839 [chloroplast] + 0.00161446 prot_P62095 [chloroplast] + 0.00152104 prot_P62100 [chloroplast] + 0.00138054 prot_P62109 [chloroplast] + 0.00172321 prot_P62113 [chloroplast] -> O2, oxygen [chloroplast] + 4 H+, proton [thylakoidLumen] + 2 Plastoquinol-9 [chloroplast]
   Genes: ATTaz_0_CG10110 and ATTaz_0_CG10250 and ATTaz_0_CG10360 and ATTaz_0_CG10700 and ATTaz_0_CG10710 and ATTaz_0_1G15460 and ATTaz_0_1G42060 and ATTaz_0_1G59500 and ATTaz_0_1G70150 and ATTaz_0_2G13910 and ATTaz_0_2G29660 and ATTaz_0_3G30370 and ATTaz_0_3G46400 and ATTaz_0_4G28460 and AtCg00070 and AtCg00080 and AtCg00220 and AtCg00300 and AtCg00550 and AtCg00560 and AtCg00570 and AtCg00580 and AtCg00690 and AtCg00700

363. photosystem II, EC 1.10.3.9
   2 H2O, water [chloroplast] + 4 H+, proton [chloroplast] + 4 Photon [chloroplast] + 2 Plastoquinone-9 [chloroplast] + 0.00847227 prot_G00279 [chloroplast] + 0.0043989 prot_G00287 [chloroplast] + 0.00585607 prot_G00307 [chloroplast] + 0.00411388 prot_G00566 [chloroplast] + 0.00354605 prot_G00567 [chloroplast] + 0.00863284 prot_G00585 [chloroplast] + 0.00334461 prot_G00915 [chloroplast] + 0.00721216 prot_G01119 [chloroplast] + 0.0106272 prot_G01304 [chloroplast] + 0.00340117 prot_G01583 [chloroplast] + 0.0170967 prot_G01589 [chloroplast] + 0.0118793 prot_G01643 [chloroplast] + 0.00884852 prot_G01678 [chloroplast] + 0.0266649 prot_G01705 [chloroplast] + 0.00342562 prot_P56779 [chloroplast] + 0.00150243 prot_P56781 [chloroplast] + 0.0025454 prot_P56782 [chloroplast] + 0.00239724 prot_P56790 [chloroplast] + 0.00163125 prot_P60129 [chloroplast] + 0.00139477 prot_P61839 [chloroplast] + 0.00161446 prot_P62095 [chloroplast] + 0.00152104 prot_P62100 [chloroplast] + 0.00138054 prot_P62109 [chloroplast] + 0.00172321 prot_P62113 [chloroplast] -> O2, oxygen [chloroplast] + 4 H+, proton [thylakoidLumen] + 2 Plastoquinol-9 [chloroplast]
   Genes: ATTaz_0_CG10250 and ATTaz_0_CG10360 and ATTaz_0_CG10700 and ATTaz_0_CG11080 and ATTaz_0_CG11200 and ATTaz_0_1G42060 and ATTaz_0_1G59500 and ATTaz_0_1G70150 and ATTaz_0_2G13910 and ATTaz_0_2G29660 and ATTaz_0_2G29860 and ATTaz_0_3G30370 and ATTaz_0_4G28460 and ATTaz_0_5G64940 and AtCg00070 and AtCg00080 and AtCg00220 and AtCg00300 and AtCg00550 and AtCg00560 and AtCg00570 and AtCg00580 and AtCg00690 and AtCg00700

364. photosystem II, EC 1.10.3.9
   2 H2O, water [chloroplast] + 4 H+, proton [chloroplast] + 4 Photon [chloroplast] + 2 Plastoquinone-9 [chloroplast] + 0.00847227 prot_G00279 [chloroplast] + 0.0043989 prot_G00287 [chloroplast] + 0.00585607 prot_G00307 [chloroplast] + 0.00411388 prot_G00566 [chloroplast] + 0.00354605 prot_G00567 [chloroplast] + 0.00863284 prot_G00585 [chloroplast] + 0.00334461 prot_G00915 [chloroplast] + 0.00721216 prot_G01119 [chloroplast] + 0.0106272 prot_G01304 [chloroplast] + 0.0170967 prot_G01597 [chloroplast] + 0.00340117 prot_G01683 [chloroplast] + 0.0118793 prot_G01703 [chloroplast] + 0.0266649 prot_G01705 [chloroplast] + 0.0114665 prot_G01724 [chloroplast] + 0.00342562 prot_P56779 [chloroplast] + 0.00150243 prot_P56781 [chloroplast] + 0.0025454 prot_P56782 [chloroplast] + 0.00239724 prot_P56790 [chloroplast] + 0.00163125 prot_P60129 [chloroplast] + 0.00139477 prot_P61839 [chloroplast] + 0.00161446 prot_P62095 [chloroplast] + 0.00152104 prot_P62100 [chloroplast] + 0.00138054 prot_P62109 [chloroplast] + 0.00172321 prot_P62113 [chloroplast] -> O2, oxygen [chloroplast] + 4 H+, proton [thylakoidLumen] + 2 Plastoquinol-9 [chloroplast]
   Genes: ATTaz_0_CG10110 and ATTaz_0_CG10310 and ATTaz_0_CG10360 and ATTaz_0_CG10560 and ATTaz_0_CG11000 and ATTaz_0_1G42060 and ATTaz_0_1G59500 and ATTaz_0_1G70150 and ATTaz_0_2G13910 and ATTaz_0_2G29660 and ATTaz_0_2G29860 and ATTaz_0_3G30370 and ATTaz_0_4G28460 and ATTaz_0_5G64940 and AtCg00070 and AtCg00080 and AtCg00220 and AtCg00300 and AtCg00550 and AtCg00560 and AtCg00570 and AtCg00580 and AtCg00690 and AtCg00700

365. photosystem II, EC 1.10.3.9
   2 H2O, water [chloroplast] + 4 H+, proton [chloroplast] + 4 Photon [chloroplast] + 2 Plastoquinone-9 [chloroplast] + 0.00851752 prot_G00277 [chloroplast] + 0.00847227 prot_G00279 [chloroplast] + 0.0043989 prot_G00287 [chloroplast] + 0.00585607 prot_G00307 [chloroplast] + 0.00411388 prot_G00566 [chloroplast] + 0.00354605 prot_G00567 [chloroplast] + 0.0105903 prot_G00714 [chloroplast] + 0.00334461 prot_G00915 [chloroplast] + 0.00721216 prot_G01119 [chloroplast] + 0.0170967 prot_G01589 [chloroplast] + 0.00340117 prot_G01626 [chloroplast] + 0.0118793 prot_G01641 [chloroplast] + 0.0266649 prot_G01705 [chloroplast] + 0.0114665 prot_G01724 [chloroplast] + 0.00342562 prot_P56779 [chloroplast] + 0.00150243 prot_P56781 [chloroplast] + 0.0025454 prot_P56782 [chloroplast] + 0.00239724 prot_P56790 [chloroplast] + 0.00163125 prot_P60129 [chloroplast] + 0.00139477 prot_P61839 [chloroplast] + 0.00161446 prot_P62095 [chloroplast] + 0.00152104 prot_P62100 [chloroplast] + 0.00138054 prot_P62109 [chloroplast] + 0.00172321 prot_P62113 [chloroplast] -> O2, oxygen [chloroplast] + 4 H+, proton [thylakoidLumen] + 2 Plastoquinol-9 [chloroplast]
   Genes: ATTaz_0_CG10050 and ATTaz_0_CG10310 and ATTaz_0_CG10360 and ATTaz_0_CG10700 and ATTaz_0_CG10710 and ATTaz_0_1G15460 and ATTaz_0_1G42060 and ATTaz_0_1G59500 and ATTaz_0_1G70150 and ATTaz_0_2G13910 and ATTaz_0_2G29660 and ATTaz_0_3G30370 and ATTaz_0_3G46400 and ATTaz_0_4G28460 and AtCg00070 and AtCg00080 and AtCg00220 and AtCg00300 and AtCg00550 and AtCg00560 and AtCg00570 and AtCg00580 and AtCg00690 and AtCg00700

366. photosystem II, EC 1.10.3.9
   2 H2O, water [chloroplast] + 4 H+, proton [chloroplast] + 4 Photon [chloroplast] + 2 Plastoquinone-9 [chloroplast] + 0.00851752 prot_G00277 [chloroplast] + 0.00847227 prot_G00279 [chloroplast] + 0.0043989 prot_G00287 [chloroplast] + 0.00585607 prot_G00307 [chloroplast] + 0.00411388 prot_G00566 [chloroplast] + 0.00354605 prot_G00567 [chloroplast] + 0.0105903 prot_G00714 [chloroplast] + 0.00334461 prot_G00915 [chloroplast] + 0.00721216 prot_G01119 [chloroplast] + 0.0170967 prot_G01604 [chloroplast] + 0.00340117 prot_G01624 [chloroplast] + 0.0118793 prot_G01641 [chloroplast] + 0.00884852 prot_G01678 [chloroplast] + 0.0266649 prot_G01705 [chloroplast] + 0.00342562 prot_P56779 [chloroplast] + 0.00150243 prot_P56781 [chloroplast] + 0.0025454 prot_P56782 [chloroplast] + 0.00239724 prot_P56790 [chloroplast] + 0.00163125 prot_P60129 [chloroplast] + 0.00139477 prot_P61839 [chloroplast] + 0.00161446 prot_P62095 [chloroplast] + 0.00152104 prot_P62100 [chloroplast] + 0.00138054 prot_P62109 [chloroplast] + 0.00172321 prot_P62113 [chloroplast] -> O2, oxygen [chloroplast] + 4 H+, proton [thylakoidLumen] + 2 Plastoquinol-9 [chloroplast]
   Genes: ATTaz_0_CG10050 and ATTaz_0_CG10250 and ATTaz_0_CG10360 and ATTaz_0_CG10570 and ATTaz_0_CG10850 and ATTaz_0_1G15460 and ATTaz_0_1G42060 and ATTaz_0_1G59500 and ATTaz_0_1G70150 and ATTaz_0_2G13910 and ATTaz_0_2G29660 and ATTaz_0_3G30370 and ATTaz_0_3G46400 and ATTaz_0_4G28460 and AtCg00070 and AtCg00080 and AtCg00220 and AtCg00300 and AtCg00550 and AtCg00560 and AtCg00570 and AtCg00580 and AtCg00690 and AtCg00700

367. photosystem II, EC 1.10.3.9
   2 H2O, water [chloroplast] + 4 H+, proton [chloroplast] + 4 Photon [chloroplast] + 2 Plastoquinone-9 [chloroplast] + 0.00851752 prot_G00277 [chloroplast] + 0.00847227 prot_G00279 [chloroplast] + 0.0043989 prot_G00287 [chloroplast] + 0.00585607 prot_G00307 [chloroplast] + 0.00411388 prot_G00566 [chloroplast] + 0.00354605 prot_G00567 [chloroplast] + 0.0105903 prot_G00714 [chloroplast] + 0.00334461 prot_G00915 [chloroplast] + 0.00721216 prot_G01119 [chloroplast] + 0.0170967 prot_G01597 [chloroplast] + 0.0118793 prot_G01641 [chloroplast] + 0.00340117 prot_G01676 [chloroplast] + 0.00884852 prot_G01678 [chloroplast] + 0.0266649 prot_G01705 [chloroplast] + 0.00342562 prot_P56779 [chloroplast] + 0.00150243 prot_P56781 [chloroplast] + 0.0025454 prot_P56782 [chloroplast] + 0.00239724 prot_P56790 [chloroplast] + 0.00163125 prot_P60129 [chloroplast] + 0.00139477 prot_P61839 [chloroplast] + 0.00161446 prot_P62095 [chloroplast] + 0.00152104 prot_P62100 [chloroplast] + 0.00138054 prot_P62109 [chloroplast] + 0.00172321 prot_P62113 [chloroplast] -> O2, oxygen [chloroplast] + 4 H+, proton [thylakoidLumen] + 2 Plastoquinol-9 [chloroplast]
   Genes: ATTaz_0_CG10050 and ATTaz_0_CG10250 and ATTaz_0_CG10360 and ATTaz_0_CG10560 and ATTaz_0_CG10860 and ATTaz_0_1G15460 and ATTaz_0_1G42060 and ATTaz_0_1G59500 and ATTaz_0_1G70150 and ATTaz_0_2G13910 and ATTaz_0_2G29660 and ATTaz_0_3G30370 and ATTaz_0_3G46400 and ATTaz_0_4G28460 and AtCg00070 and AtCg00080 and AtCg00220 and AtCg00300 and AtCg00550 and AtCg00560 and AtCg00570 and AtCg00580 and AtCg00690 and AtCg00700

368. photosystem II, EC 1.10.3.9
   2 H2O, water [chloroplast] + 4 H+, proton [chloroplast] + 4 Photon [chloroplast] + 2 Plastoquinone-9 [chloroplast] + 0.00851752 prot_G00277 [chloroplast] + 0.00847227 prot_G00279 [chloroplast] + 0.0043989 prot_G00287 [chloroplast] + 0.00585607 prot_G00307 [chloroplast] + 0.00411388 prot_G00566 [chloroplast] + 0.00354605 prot_G00567 [chloroplast] + 0.0105903 prot_G00714 [chloroplast] + 0.00334461 prot_G00915 [chloroplast] + 0.00721216 prot_G01119 [chloroplast] + 0.0170967 prot_G01589 [chloroplast] + 0.00340117 prot_G01624 [chloroplast] + 0.011025 prot_G01648 [chloroplast] + 0.00884852 prot_G01678 [chloroplast] + 0.0266649 prot_G01705 [chloroplast] + 0.00342562 prot_P56779 [chloroplast] + 0.00150243 prot_P56781 [chloroplast] + 0.0025454 prot_P56782 [chloroplast] + 0.00239724 prot_P56790 [chloroplast] + 0.00163125 prot_P60129 [chloroplast] + 0.00139477 prot_P61839 [chloroplast] + 0.00161446 prot_P62095 [chloroplast] + 0.00152104 prot_P62100 [chloroplast] + 0.00138054 prot_P62109 [chloroplast] + 0.00172321 prot_P62113 [chloroplast] -> O2, oxygen [chloroplast] + 4 H+, proton [thylakoidLumen] + 2 Plastoquinol-9 [chloroplast]
   Genes: ATTaz_0_CG10190 and ATTaz_0_CG10250 and ATTaz_0_CG10360 and ATTaz_0_CG10570 and ATTaz_0_CG10700 and ATTaz_0_1G15460 and ATTaz_0_1G42060 and ATTaz_0_1G59500 and ATTaz_0_1G70150 and ATTaz_0_2G13910 and ATTaz_0_2G29660 and ATTaz_0_3G30370 and ATTaz_0_3G46400 and ATTaz_0_4G28460 and AtCg00070 and AtCg00080 and AtCg00220 and AtCg00300 and AtCg00550 and AtCg00560 and AtCg00570 and AtCg00580 and AtCg00690 and AtCg00700

369. photosystem II, EC 1.10.3.9
   2 H2O, water [chloroplast] + 4 H+, proton [chloroplast] + 4 Photon [chloroplast] + 2 Plastoquinone-9 [chloroplast] + 0.00851752 prot_G00277 [chloroplast] + 0.00847227 prot_G00279 [chloroplast] + 0.0043989 prot_G00287 [chloroplast] + 0.00585607 prot_G00307 [chloroplast] + 0.00411388 prot_G00566 [chloroplast] + 0.00354605 prot_G00567 [chloroplast] + 0.0105903 prot_G00714 [chloroplast] + 0.00334461 prot_G00915 [chloroplast] + 0.00721216 prot_G01119 [chloroplast] + 0.0170967 prot_G01597 [chloroplast] + 0.00340117 prot_G01626 [chloroplast] + 0.011025 prot_G01648 [chloroplast] + 0.00884852 prot_G01678 [chloroplast] + 0.0266649 prot_G01705 [chloroplast] + 0.00342562 prot_P56779 [chloroplast] + 0.00150243 prot_P56781 [chloroplast] + 0.0025454 prot_P56782 [chloroplast] + 0.00239724 prot_P56790 [chloroplast] + 0.00163125 prot_P60129 [chloroplast] + 0.00139477 prot_P61839 [chloroplast] + 0.00161446 prot_P62095 [chloroplast] + 0.00152104 prot_P62100 [chloroplast] + 0.00138054 prot_P62109 [chloroplast] + 0.00172321 prot_P62113 [chloroplast] -> O2, oxygen [chloroplast] + 4 H+, proton [thylakoidLumen] + 2 Plastoquinol-9 [chloroplast]
   Genes: ATTaz_0_CG10190 and ATTaz_0_CG10250 and ATTaz_0_CG10360 and ATTaz_0_CG10560 and ATTaz_0_CG10710 and ATTaz_0_1G15460 and ATTaz_0_1G42060 and ATTaz_0_1G59500 and ATTaz_0_1G70150 and ATTaz_0_2G13910 and ATTaz_0_2G29660 and ATTaz_0_3G30370 and ATTaz_0_3G46400 and ATTaz_0_4G28460 and AtCg00070 and AtCg00080 and AtCg00220 and AtCg00300 and AtCg00550 and AtCg00560 and AtCg00570 and AtCg00580 and AtCg00690 and AtCg00700

370. photosystem II, EC 1.10.3.9
   2 H2O, water [chloroplast] + 4 H+, proton [chloroplast] + 4 Photon [chloroplast] + 2 Plastoquinone-9 [chloroplast] + 0.00851752 prot_G00277 [chloroplast] + 0.00847227 prot_G00279 [chloroplast] + 0.0043989 prot_G00287 [chloroplast] + 0.00585607 prot_G00307 [chloroplast] + 0.00411388 prot_G00566 [chloroplast] + 0.00354605 prot_G00567 [chloroplast] + 0.0105903 prot_G00714 [chloroplast] + 0.00334461 prot_G00915 [chloroplast] + 0.00721216 prot_G01119 [chloroplast] + 0.0170967 prot_G01589 [chloroplast] + 0.00340117 prot_G01626 [chloroplast] + 0.0118793 prot_G01641 [chloroplast] + 0.00884852 prot_G01678 [chloroplast] + 0.0266649 prot_G01705 [chloroplast] + 0.00342562 prot_P56779 [chloroplast] + 0.00150243 prot_P56781 [chloroplast] + 0.0025454 prot_P56782 [chloroplast] + 0.00239724 prot_P56790 [chloroplast] + 0.00163125 prot_P60129 [chloroplast] + 0.00139477 prot_P61839 [chloroplast] + 0.00161446 prot_P62095 [chloroplast] + 0.00152104 prot_P62100 [chloroplast] + 0.00138054 prot_P62109 [chloroplast] + 0.00172321 prot_P62113 [chloroplast] -> O2, oxygen [chloroplast] + 4 H+, proton [thylakoidLumen] + 2 Plastoquinol-9 [chloroplast]
   Genes: ATTaz_0_CG10050 and ATTaz_0_CG10250 and ATTaz_0_CG10360 and ATTaz_0_CG10700 and ATTaz_0_CG10710 and ATTaz_0_1G15460 and ATTaz_0_1G42060 and ATTaz_0_1G59500 and ATTaz_0_1G70150 and ATTaz_0_2G13910 and ATTaz_0_2G29660 and ATTaz_0_3G30370 and ATTaz_0_3G46400 and ATTaz_0_4G28460 and AtCg00070 and AtCg00080 and AtCg00220 and AtCg00300 and AtCg00550 and AtCg00560 and AtCg00570 and AtCg00580 and AtCg00690 and AtCg00700

371. photosystem II, EC 1.10.3.9
   2 H2O, water [chloroplast] + 4 H+, proton [chloroplast] + 4 Photon [chloroplast] + 2 Plastoquinone-9 [chloroplast] + 0.00851752 prot_G00277 [chloroplast] + 0.00847227 prot_G00279 [chloroplast] + 0.0043989 prot_G00287 [chloroplast] + 0.00585607 prot_G00307 [chloroplast] + 0.00411388 prot_G00566 [chloroplast] + 0.00354605 prot_G00567 [chloroplast] + 0.0105903 prot_G00714 [chloroplast] + 0.00334461 prot_G00915 [chloroplast] + 0.00721216 prot_G01119 [chloroplast] + 0.0170967 prot_G01589 [chloroplast] + 0.00340117 prot_G01624 [chloroplast] + 0.0118793 prot_G01703 [chloroplast] + 0.0266649 prot_G01705 [chloroplast] + 0.0114665 prot_G01724 [chloroplast] + 0.00342562 prot_P56779 [chloroplast] + 0.00150243 prot_P56781 [chloroplast] + 0.0025454 prot_P56782 [chloroplast] + 0.00239724 prot_P56790 [chloroplast] + 0.00163125 prot_P60129 [chloroplast] + 0.00139477 prot_P61839 [chloroplast] + 0.00161446 prot_P62095 [chloroplast] + 0.00152104 prot_P62100 [chloroplast] + 0.00138054 prot_P62109 [chloroplast] + 0.00172321 prot_P62113 [chloroplast] -> O2, oxygen [chloroplast] + 4 H+, proton [thylakoidLumen] + 2 Plastoquinol-9 [chloroplast]
   Genes: ATTaz_0_CG10110 and ATTaz_0_CG10310 and ATTaz_0_CG10360 and ATTaz_0_CG10570 and ATTaz_0_CG10700 and ATTaz_0_1G15460 and ATTaz_0_1G42060 and ATTaz_0_1G59500 and ATTaz_0_1G70150 and ATTaz_0_2G13910 and ATTaz_0_2G29660 and ATTaz_0_3G30370 and ATTaz_0_3G46400 and ATTaz_0_4G28460 and AtCg00070 and AtCg00080 and AtCg00220 and AtCg00300 and AtCg00550 and AtCg00560 and AtCg00570 and AtCg00580 and AtCg00690 and AtCg00700

372. photosystem II, EC 1.10.3.9
   2 H2O, water [chloroplast] + 4 H+, proton [chloroplast] + 4 Photon [chloroplast] + 2 Plastoquinone-9 [chloroplast] + 0.00851752 prot_G00277 [chloroplast] + 0.00847227 prot_G00279 [chloroplast] + 0.0043989 prot_G00287 [chloroplast] + 0.00585607 prot_G00307 [chloroplast] + 0.00411388 prot_G00566 [chloroplast] + 0.00354605 prot_G00567 [chloroplast] + 0.0105903 prot_G00714 [chloroplast] + 0.00334461 prot_G00915 [chloroplast] + 0.00721216 prot_G01119 [chloroplast] + 0.0170967 prot_G01597 [chloroplast] + 0.00340117 prot_G01626 [chloroplast] + 0.0118793 prot_G01703 [chloroplast] + 0.0266649 prot_G01705 [chloroplast] + 0.0114665 prot_G01724 [chloroplast] + 0.00342562 prot_P56779 [chloroplast] + 0.00150243 prot_P56781 [chloroplast] + 0.0025454 prot_P56782 [chloroplast] + 0.00239724 prot_P56790 [chloroplast] + 0.00163125 prot_P60129 [chloroplast] + 0.00139477 prot_P61839 [chloroplast] + 0.00161446 prot_P62095 [chloroplast] + 0.00152104 prot_P62100 [chloroplast] + 0.00138054 prot_P62109 [chloroplast] + 0.00172321 prot_P62113 [chloroplast] -> O2, oxygen [chloroplast] + 4 H+, proton [thylakoidLumen] + 2 Plastoquinol-9 [chloroplast]
   Genes: ATTaz_0_CG10110 and ATTaz_0_CG10310 and ATTaz_0_CG10360 and ATTaz_0_CG10560 and ATTaz_0_CG10710 and ATTaz_0_1G15460 and ATTaz_0_1G42060 and ATTaz_0_1G59500 and ATTaz_0_1G70150 and ATTaz_0_2G13910 and ATTaz_0_2G29660 and ATTaz_0_3G30370 and ATTaz_0_3G46400 and ATTaz_0_4G28460 and AtCg00070 and AtCg00080 and AtCg00220 and AtCg00300 and AtCg00550 and AtCg00560 and AtCg00570 and AtCg00580 and AtCg00690 and AtCg00700

373. photosystem II, EC 1.10.3.9
   2 H2O, water [chloroplast] + 4 H+, proton [chloroplast] + 4 Photon [chloroplast] + 2 Plastoquinone-9 [chloroplast] + 0.00851752 prot_G00277 [chloroplast] + 0.00847227 prot_G00279 [chloroplast] + 0.0043989 prot_G00287 [chloroplast] + 0.00585607 prot_G00307 [chloroplast] + 0.00411388 prot_G00566 [chloroplast] + 0.00354605 prot_G00567 [chloroplast] + 0.0105903 prot_G00714 [chloroplast] + 0.00334461 prot_G00915 [chloroplast] + 0.00721216 prot_G01119 [chloroplast] + 0.0170967 prot_G01597 [chloroplast] + 0.00340117 prot_G01624 [chloroplast] + 0.011025 prot_G01648 [chloroplast] + 0.0266649 prot_G01705 [chloroplast] + 0.0114665 prot_G01724 [chloroplast] + 0.00342562 prot_P56779 [chloroplast] + 0.00150243 prot_P56781 [chloroplast] + 0.0025454 prot_P56782 [chloroplast] + 0.00239724 prot_P56790 [chloroplast] + 0.00163125 prot_P60129 [chloroplast] + 0.00139477 prot_P61839 [chloroplast] + 0.00161446 prot_P62095 [chloroplast] + 0.00152104 prot_P62100 [chloroplast] + 0.00138054 prot_P62109 [chloroplast] + 0.00172321 prot_P62113 [chloroplast] -> O2, oxygen [chloroplast] + 4 H+, proton [thylakoidLumen] + 2 Plastoquinol-9 [chloroplast]
   Genes: ATTaz_0_CG10190 and ATTaz_0_CG10310 and ATTaz_0_CG10360 and ATTaz_0_CG10560 and ATTaz_0_CG10570 and ATTaz_0_1G15460 and ATTaz_0_1G42060 and ATTaz_0_1G59500 and ATTaz_0_1G70150 and ATTaz_0_2G13910 and ATTaz_0_2G29660 and ATTaz_0_3G30370 and ATTaz_0_3G46400 and ATTaz_0_4G28460 and AtCg00070 and AtCg00080 and AtCg00220 and AtCg00300 and AtCg00550 and AtCg00560 and AtCg00570 and AtCg00580 and AtCg00690 and AtCg00700

Subsystem: Lightreactions